Folate biosynthesis in Yarrowia lipolytica
Subsystem of Genome-scale model of Yarrowia lipolytica W29 (yhong075-sketch/iyali26_gem), a genome-scale metabolic model of Yarrowia lipolytica. It holds 13 reactions and 9 genes.

- chorismate + L-glutamine → L-glutamate + 4-amino-4-deoxychorismate in the cytoplasm. 4-amino-4-deoxychorismate synthase (EC 2.6.1.85, 6.3.5.8), encoded by COBRAProtein49 [YALI1A05459g].
- 4-amino-4-deoxychorismate → pyruvate + 4-aminobenzoate in the cytoplasm. 4-aminobenzoate synthase (EC 4.1.3.38), encoded by YALI1_D20061g [YALI1D20061g].
- L-glutamate + ATP + 7,8-dihydropteroate → H+_p+1 + phosphate + ADP + dihydrofolic acid in the cytoplasm. dihydrofolate synthase (EC 6.3.2.17, 6.3.2.12), encoded by COBRAProtein277 [YALI1A09911g] or COBRAProtein278 [YALI1E29179g].
- 3 H+_p+1 + NADPH + dihydrofolic acid → NADP(+)_C21H28N7O17P3 + THF in the cytoplasm. dihydrofolate reductase (EC 1.5.1.3), encoded by YALI1_C17947g [YALI1C17947g].
- L-glutamate + ATP + THF ⇌ phosphate + ADP + 5,6,7,8-tetrahydrofolyl-L-glutamic acid in the cytoplasm. tetrahydrofolate:L-glutamate gamma-ligase (ADP-forming) (EC 6.3.2.17), encoded by COBRAProtein277 [YALI1A09911g] or COBRAProtein278 [YALI1E29179g].
- 7,8-dihydroneopterin → 2-amino-6-(hydroxymethyl)-7,8-dihydropteridin-4-ol + glycolaldehyde in the mitochondria. dihydroneopterin aldolase (EC 4.1.2.25), encoded by YALI1_A03069g [YALI1A03069g].
- 2-amino-6-(hydroxymethyl)-7,8-dihydropteridin-4-ol + ATP → (2-amino-4-hydroxy-7,8-dihydropteridin-6-yl)methyl trihydrogen diphosphate + AMP in the mitochondria. 2-amino-4-hydroxy-6-hydroxymethyldihydropteridine diphosphokinase (EC 2.7.6.3), encoded by YALI1_A03069g [YALI1A03069g].
- (2-amino-4-hydroxy-7,8-dihydropteridin-6-yl)methyl trihydrogen diphosphate + 4-aminobenzoate → diphosphate + 7,8-dihydropteroate + H+_p+1 in the mitochondria. dihydropteroate synthase (EC 2.5.1.15, 2.5.1.-), encoded by YALI1_A03069g [YALI1A03069g].
- 3 H+_p+1 + NADPH + dihydrofolic acid → THF + NADP(+)_C21H28N7O17P3 in the mitochondria. dihydrofolate reductase (EC 1.5.1.3), encoded by YALI1_C17947g [YALI1C17947g].
- 2-amino-6-(hydroxymethyl)-7,8-dihydropteridin-4-ol + 4-aminobenzoate → H2O + 7,8-dihydropteroate + H+_p+1 in the mitochondria. dihydropteroate synthase (EC 2.5.1.15, 2.5.1.-), encoded by YALI1_A03069g [YALI1A03069g].
- H2O + 7,8-dihydroneopterin 3'-phosphate → phosphate + 7,8-dihydroneopterin in the cytoplasm. dihydroneopterin monophosphate dephosphorylase (EC 3.6.1.-, 3.6.-.-), encoded by COBRAProtein279 [YALI1E39676g].
- H2O + GTP → formate + 7,8-dihydroneopterin 3'-triphosphate in the cytoplasm. GTP cyclohydrolase I (EC 3.5.4.16), encoded by YALI1_A10254g [YALI1A10254g].
- 3 H2O + 7,8-dihydroneopterin 3'-triphosphate → 3 phosphate + 7,8-dihydroneopterin in the cytoplasm. alkaline phosphatase (dihydroneopterin) (EC 3.1.3.1), encoded by YALI1_F22321g [YALI1F22321g].

Genes: YALI1_A03069g, COBRAProtein49, YALI1_D20061g, YALI1_F22321g, YALI1_C17947g, COBRAProtein277, COBRAProtein278, COBRAProtein279, YALI1_A10254g